One subsystem of 699034.5.definedminimal (emmamglass/reconstructor), a genome-scale metabolic model of an organism or community that the file does not name: 33 reactions and 15 genes.
The model file names no subsystems; reactions are grouped by the subsystem or pathway that their identifiers have in BiGG, VMH, KEGG or MetaCyc, so a group may be only a fragment of its pathway.
Gene identifiers with a prefix, such as cdc:CD196_2416, appear to be sequence matches in KEGG and can belong to other species.

- R-3-hydroxypalmitoyl-acyl-carrierprotein- + NADP + 2 H+ <-> 3-oxohexadecanoyl-acp + NADPH in the cytosol. (3R)-3-Hydroxypalmitoyl-[acyl-carrier-protein]:NADP+ oxidoreductase (EC 1.1.1.100, 2.3.1.85, 2.3.1.86), encoded by cdc:CD196_2416 or bhy:BHWA1_00910 or cdc:CD196_1042 or dwd:DSCW_59070.
- Myristoyl-ACP + Malonyl-acyl-carrierprotein- <-> CO2 + 3-oxohexadecanoyl-acp + ACP in the cytosol. 3-oxoacyl-[acyl-carrier-protein] synthase (EC 2.3.1.179, 2.3.1.180, 2.3.1.41), encoded by cdf:CD630_11840.
- H+ + Malonyl-CoA + ACP <-> Malonyl-acyl-carrierprotein- + CoA in the cytosol. FabD (EC 2.3.1.39, 2.3.1.85, 2.3.1.86), encoded by cdl:CDR20291_1019.
- Butyryl-ACP + Malonyl-acyl-carrierprotein- <-> CO2 + 3-Oxohexanoyl-[acp] + ACP in the cytosol. 3-oxo-hexanoyl-[acyl-carrier protein] synthase (EC 2.3.1.179, 2.3.1.180, 2.3.1.41), encoded by cdf:CD630_11840.
- D-3-Hydroxyhexanoyl-[acp] + NADP <-> 3-Oxohexanoyl-[acp] + NADPH in the cytosol. 3-Hydroxyhexanoyl-[Acyl-Carrier Protein] Reductase (EC 1.1.1.100, 2.3.1.85, 2.3.1.86), encoded by cdc:CD196_2416 or bhy:BHWA1_00910 or cdc:CD196_1042 or dwd:DSCW_59070.
- Octanoyl-ACP + Malonyl-acyl-carrierprotein- <-> CO2 + 3-oxodecanoyl-acp + ACP in the cytosol. 3-oxo-decanoyl-[acyl-carrier protein] synthase (EC 2.3.1.179, 2.3.1.180, 2.3.1.41), encoded by cdf:CD630_11840.
- (R)-3-Hydroxydecanoyl-[acyl-carrier protein] + NADP <-> 3-oxodecanoyl-acp + NADPH + H+ in the cytosol. (3R)-3-Hydroxydecanoyl-[acyl-carrier-protein]:NADP+ oxidoreductase (EC 1.1.1.100, 2.3.1.85, 2.3.1.86), encoded by cdc:CD196_2416 or bhy:BHWA1_00910 or cdc:CD196_1042 or dwd:DSCW_59070.
- Dodecanoyl-ACP + Malonyl-acyl-carrierprotein- <-> CO2 + 3-oxotetradecanoyl-acp + ACP in the cytosol. Beta-Ketoacyl-Acp Synthetase (EC 2.3.1.179, 2.3.1.180, 2.3.1.41), encoded by cdf:CD630_11840.
- HMA + NADP <-> 3-oxotetradecanoyl-acp + NADPH in the cytosol. 3-Oxo-Meristoyl-[Acyl-Carrier Protein] Reductase (EC 1.1.1.100, 2.3.1.85, 2.3.1.86), encoded by cdc:CD196_2416 or bhy:BHWA1_00910 or cdc:CD196_1042 or dwd:DSCW_59070.
- H+ + Hexanoyl-ACP + Malonyl-acyl-carrierprotein- <-> CO2 + 3-oxooctanoyl-acp + ACP in the cytosol. 3-oxo-octanoyl-[acyl-carrier protein] synthase (EC 2.3.1.179, 2.3.1.180, 2.3.1.41), encoded by cdf:CD630_11840.
- (R)-3-Hydroxyoctanoyl-[acyl-carrier protein] + NADP <-> 3-oxooctanoyl-acp + NADPH + H+ in the cytosol. (3R)-3-Hydroxyoctanoyl-[acyl-carrier-protein]:NADP+ oxidoreductase (EC 1.1.1.100, 2.3.1.85, 2.3.1.86), encoded by cdc:CD196_2416 or bhy:BHWA1_00910 or cdc:CD196_1042 or dwd:DSCW_59070.
- Acetyl-ACP + Malonyl-acyl-carrierprotein- <-> CO2 + Acetoacetyl-ACP + ACP in the cytosol. Acetoacetyl-[Acyl-Carrier Protein] Synthase (EC 2.3.1.179, 2.3.1.180, 2.3.1.41), encoded by cdf:CD630_11840.
- (R)-3-Hydroxybutanoyl-[acyl-carrier protein] + NADP <-> Acetoacetyl-ACP + NADPH in the cytosol. (3R)-3-Hydroxybutanoyl-[acyl-carrier protein]:NADP+ oxidoreductase (EC 1.1.1.100, 2.3.1.85, 2.3.1.86), encoded by cdc:CD196_2416 or bhy:BHWA1_00910 or cdc:CD196_1042 or dwd:DSCW_59070.
- Decanoyl-ACP + Malonyl-acyl-carrierprotein- <-> CO2 + 3-oxododecanoyl-acp + ACP in the cytosol. 3-oxo-dodecanoyl-[acyl-carrier protein] synthase (EC 2.3.1.179, 2.3.1.180, 2.3.1.41), encoded by cdf:CD630_11840.
- D-3-Hydroxydodecanoyl-[acp] + NADP <-> 3-oxododecanoyl-acp + NADPH in the cytosol. 3-Oxo-Dodecanoyl-[Acyl-Carrier Protein] Reductase (EC 1.1.1.100, 2.3.1.85, 2.3.1.86), encoded by cdc:CD196_2416 or bhy:BHWA1_00910 or cdc:CD196_1042 or dwd:DSCW_59070.
- H+ + hexadecanoyl-acp + Malonyl-acyl-carrierprotein- <-> 3-Oxostearoyl-[acp] + CO2 + ACP in the cytosol. 3-Oxoacyl-[Acyl-Carrier-Protein] Synthase Homolog (EC 2.3.1.-, 2.3.1.179, 2.3.1.41), encoded by cdf:CD630_11840.
- H2O + hexadecanoyl-acp <-> Palmitate + ACP in the cytosol. Oleoyl-[acyl-carrier-protein] hydrolase (EC 2.3.1.85, 3.1.2.14), no gene assigned.
- CoA + Palmitate + ATP -> PPi + AMP + H+ + Palmitoyl-CoA in the cytosol. Acyl-Coenzyme A Ligase (EC 6.2.1.3), encoded by bgm:CAL15_20670 or ipo:Ilyop_2170 or csr:Cspa_c50310.
- ATP + Acetyl-CoA + H2CO3 -> Malonyl-CoA + ADP + Phosphate + H+ in the cytosol. ACCOACr (EC 6.4.1.2), encoded by cdf:CD630_19380 or cdc:CD196_1817 or cdf:CD630_19390 or cdf:CD630_19360.
- (R)-3-Hydroxyoctanoyl-[acyl-carrier protein] <-> (2E)-Octenoyl-[acp] + H2O in the cytosol. Fatty-Acid Synthase (EC 2.3.1.85, 2.3.1.86, 4.2.1.58), encoded by cdc:CD196_0140.
- Octanoyl-ACP + NAD <-> NADH + H+ + (2E)-Octenoyl-[acp] in the cytosol. Trans Oct-2-Enoyl-[Acp] Reductase (EC 1.3.1.9, 2.3.1.86), encoded by cdf:CD630_11800.
- D-3-Hydroxyhexanoyl-[acp] <-> (2E)-Hexenoyl-[acp] + H2O in the cytosol. Fatty-Acid Synthase (EC 2.3.1.85, 2.3.1.86, 4.2.1.58), encoded by cdc:CD196_0140.
- Hexanoyl-ACP + NAD <-> NADH + H+ + (2E)-Hexenoyl-[acp] in the cytosol. Trans Hex-2-Enoyl-[Acp]-Reductase (EC 1.3.1.9, 2.3.1.86), encoded by cdf:CD630_11800.
- (R)-3-Hydroxydecanoyl-[acyl-carrier protein] <-> (2E)-Decenoyl-[acp] + H2O + H+ in the cytosol. Fatty-Acid Synthase (EC 2.3.1.85, 2.3.1.86, 4.2.1.58), encoded by cdc:CD196_0140.
- Decanoyl-ACP + NAD <-> NADH + 2 H+ + (2E)-Decenoyl-[acp] in the cytosol. 2enoyl-acp reductase (c10:0) (EC 1.3.1.9, 2.3.1.86), encoded by cdf:CD630_11800.
- (R)-3-Hydroxybutanoyl-[acyl-carrier protein] <-> But-2-enoyl-[acyl-carrier protein] + H2O in the cytosol. Crotonoyl-[Acyl-Carrier-Protein] Hydratase (EC 4.2.1.58), encoded by cdc:CD196_0140.
- Butyryl-ACP + NAD <-> NADH + 2 H+ + But-2-enoyl-[acyl-carrier protein] in the cytosol. 2enoyl-acp reductase (c4:0) (EC 1.3.1.9, 2.3.1.86), encoded by cdf:CD630_11800.
- D-3-Hydroxydodecanoyl-[acp] <-> (2E)-Dodecenoyl-[acp] + H2O in the cytosol. Fatty-Acid Synthase (EC 2.3.1.85, 2.3.1.86, 4.2.1.58), encoded by cdc:CD196_0140.
- Dodecanoyl-ACP + NAD <-> NADH + 2 H+ + (2E)-Dodecenoyl-[acp] in the cytosol. Trans Dodec-2-Enoyl-[Acp] Reductase (EC 1.3.1.9, 2.3.1.86), encoded by cdf:CD630_11800.
- HMA <-> (2E)-Tetradecenoyl-[acp] + H2O in the cytosol. Fatty-Acid Synthase (EC 2.3.1.85, 2.3.1.86, 4.2.1.59), encoded by cdc:CD196_0140.
- NAD + Myristoyl-ACP <-> NADH + 2 H+ + (2E)-Tetradecenoyl-[acp] in the cytosol. C-acyltransferase(decarboxylating, oxoacyl- and enoyl-reducing) (EC 1.3.1.9, 2.3.1.86), encoded by cdf:CD630_11800.
- 2 H+ + R-3-hydroxypalmitoyl-acyl-carrierprotein- <-> (2E)-Hexadecenoyl-[acp] + H2O in the cytosol. Fatty-Acid Synthase (EC 2.3.1.85, 2.3.1.86, 4.2.1.61), encoded by cdc:CD196_0140.
- hexadecanoyl-acp + NAD <-> NADH + H+ + (2E)-Hexadecenoyl-[acp] in the cytosol. 2enoyl-acp reductase (c16:0) (EC 1.3.1.9, 2.3.1.86), encoded by cdf:CD630_11800.

Subsystem: Fatty acid biosynthesis